GCA_025147325.1 (dienerlab/2026_strain_course): beta-D-glucuronide and D-glucuronate degradation
Organism: an organism or community that the file does not name
4 reactions and 1 gene.

- Glucuronate <=> D-Fructuronate in the cytosol. D-glucuronate aldose-ketose-isomerase (EC 5.3.1.12), encoded by CP102262_1_2322.
- beta-D-Glucuronic acid <=> D-Fructuronate in the cytosol. D-glucuronate aldose-ketose-isomerase (EC 5.3.1.12), encoded by CP102262_1_2322.
- D-Galacturonate <=> D-Tagaturonate in the cytosol. D-Galacturonate aldose-ketose-isomerase (EC 5.3.1.12), encoded by CP102262_1_2322.
- galacturonate <=> D-Tagaturonate in the cytosol. D-Galacturonate aldose-ketose-isomerase (EC 5.3.1.12), encoded by CP102262_1_2322.